AGORA2 Escherichia coli E128010: Vitamin B2 metabolism
Organism: Escherichia coli E128010
16 reactions and 18 genes.

reaction | equation | compartment | EC | gene rule | PMID
DB4PS: 3,4-Dihydroxy-2-butanone-4-phosphate synthase | D-ribulose 5-phosphate(2-) => 3,4-dihydroxy-2-butanone 4-phosphate + Formate + H+ | cytosol | 4.1.99.12 | 670894.3.702_6.peg | -
RBFSa: riboflavin synthase | 4-(1-D-Ribitylamino)-5-aminouracil + 3,4-dihydroxy-2-butanone 4-phosphate => 6,7-Dimethyl-8-(1-D-ribityl)lumazine + 2 H2O + phosphate | cytosol | 2.5.1.9 | 670894.3.3237_8.peg | -
RBFSb: riboflavin synthase | 2 6,7-Dimethyl-8-(1-D-ribityl)lumazine => 4-(1-D-Ribitylamino)-5-aminouracil + Riboflavin | cytosol | 2.5.1.9 | 670894.3.341_10.peg | -
RBF5PT: CTP:riboflavin 5-phosphotransferase | CTP + Riboflavin <=> CDP + FMN + H+ | cytosol | - | WP_001297158.1 | -
ACP1_FMN_: Acid Phosphatase (FMN) | FMN + H2O => phosphate + Riboflavin | cytosol | 3.1.3.2 | WP_000114234.1 | -
RBFK: Riboflavin Kinase | ATP + Riboflavin => ADP + FMN + H+ | cytosol | 2.7.1.26 | 670894.3.3637_17_19.peg | -
FMNAT: FMN Adenylyltransferase | ATP + FMN + H+ => FAD + Diphosphate | cytosol | 2.7.7.2 | 670894.3.3637_17_19.peg | -
FMNRx: FMN reductase | FMN + H+ + NADH => Reduced FMN + NAD+ | cytosol | 1.5.1.29 | ECE128010_RS05710 | -
DHPPDA2: diaminohydroxyphosphoribosylaminopryrimidine deaminase (25drapp) | 2,5-Diamino-6-(ribosylamino)-4-(3H)-pyrimidinone 5-phosphate + H2O + H+ => 5-Amino-6-(5-phosphoribosylamino)uracil + Ammonium | cytosol | 3.5.4.26 | 670894.3.3238_2_5.peg | -
APRAUR: 5-amino-6-(5-phosphoribosylamino)uracil reductase | 5-Amino-6-(5-phosphoribosylamino)uracil + H+ + NADPH => 5-Amino-6-(5-phosphoribitylamino)uracil + NADP+ | cytosol | 1.1.1.193 | 670894.3.3238_2_5.peg | -
PMDPHT: pyrimidine phosphatase | 5-Amino-6-(5-phosphoribitylamino)uracil + H2O => 4-(1-D-Ribitylamino)-5-aminouracil + phosphate | cytosol | 3.1.3.- | - | -
FERO: Ferroxidase | 4 Fe2+ + 4 H+ + O2 => 4 Fe3+ + 2 H2O | cytosol | 1.16.3.1 | ECE128010_RS06340 | -
GTPCII: GTP cyclohydrolase II | GTP + 3 H2O => 2,5-Diamino-6-hydroxy-4-(5-phosphoribosylamino)-pyrimidine + Formate + 2 H+ + Diphosphate | cytosol | 3.5.4.25 | 670894.3.1418.peg | -
DHPPDA: diaminohydroxyphosphoribosylaminopyrimidine deaminase | 2,5-Diamino-6-hydroxy-4-(5-phosphoribosylamino)-pyrimidine + H2O + H+ => 5-Amino-6-(5-phosphoribosylamino)uracil + Ammonium | cytosol | 3.5.4.26 | (ECE128010_RS09660 and ECE128010_RS09660) or (ECE128010_RS18520 or WP_001295158.1) | -
GTPDPK: GTP diphosphokinase | ATP + GTP => AMP + Guanosine 3-diphosphate 5-triphosphate + H+ | cytosol | 2.7.6.5 | ECE128010_RS07360 or ECE128010_RS10940 or WP_000226815.1 | -
NTD5_a: 5-Nucleotidase (dTMP) | H2O + NMN => phosphate + N-Ribosylnicotinamide | cytosol | 3.1.3.35, 3.1.3.5, 3.1.3.89 | ECE128010_RS10010 or ECE128010_RS0125375 | -

Genes: WP_000114234.1, 670894.3.3238_2_5.peg, 670894.3.702_6.peg, ECE128010_RS09660, ECE128010_RS18520, WP_001295158.1, ECE128010_RS06340, 670894.3.3637_17_19.peg, ECE128010_RS05710, 670894.3.1418.peg, ECE128010_RS07360, ECE128010_RS10940, WP_000226815.1, ECE128010_RS10010, ECE128010_RS0125375, WP_001297158.1, 670894.3.3237_8.peg, 670894.3.341_10.peg